very long chain fatty acid biosynthesis II in Ectocarpus
Subsystem of phaeogem Ectocarpus sp3 FEMALE, a genome-scale metabolic model of Ectocarpus. It holds 16 reactions and 19 genes.

reaction | equation | compartment | EC | gene rule | PMID
RXN-13294: 3-oxo-arachidoyl-CoA synthase | malonyl-CoA + stearoyl-CoA + H+ -> 3-oxoicosanoyl-CoA + CO2 + CoA | cytosol | - | (Ecto_sp3_F_contig2404_7258_1) or (Ecto_sp3_F_contig7964_16138_1) or (Ecto_sp3_F_contig12819_2211_1) or (Ecto_sp3_F_contig3982_10742_1) or (Ecto_sp3_F_contig9478_17588_1) or (Ecto_sp3_F_contig20481_6106_1) or (Ecto_sp3_F_contig2404_7258_1 and Ecto_sp3_F_contig56404_13458_1) or (Ecto_sp3_F_contig56404_13458_1) or (Ecto_sp3_F_contig7249_15373_1) or (Ecto_sp3_F_contig7582_15737_1) or (Ecto_sp3_F_contig12819_2212_1) | -
RXN-13298: 3-oxo-arachidoyl-CoA reductase | 3-oxoicosanoyl-CoA + NADPH + H+ -> (3R)-3-hydroxy-arachidoyl-CoA + NADP+ | cytosol | - | (Ecto_sp3_F_contig2598_7807_1) or (Ecto_sp3_F_contig11215_1069_1 and Ecto_sp3_F_contig5675_13507_1) or (Ecto_sp3_F_contig3984_10747_1) or (Ecto_sp3_F_contig11215_1069_1) or (Ecto_sp3_F_contig5675_13507_1) | -
RXN-13302: (3R)-3-hydroxyacyl-CoA hydro-lyase | (3R)-3-hydroxy-arachidoyl-CoA -> trans-arachido-2-enoyl-CoA + H2O | cytosol | - | Ecto_sp3_F_contig3564_10003_1 | -
RXN-13306: trans-arachidon-2-enoyl-CoA reductase | trans-arachido-2-enoyl-CoA + NADPH + H+ -> arachidoyl-CoA + NADP+ | cytosol | - | (Ecto_sp3_F_contig21124_6336_1) or (Ecto_sp3_F_contig1723_4723_1 and Ecto_sp3_F_contig8031_16209_1 and Ecto_sp3_F_contig44647_11575_1) | -
RXN-13295: 3-oxo-behenoyl-CoA synthase | malonyl-CoA + arachidoyl-CoA + H+ -> 3-oxobehenoyl-CoA + CO2 + CoA | cytosol | - | (Ecto_sp3_F_contig20481_6106_1) or (Ecto_sp3_F_contig2404_7258_1) or (Ecto_sp3_F_contig12819_2211_1) or (Ecto_sp3_F_contig3982_10742_1) or (Ecto_sp3_F_contig9478_17588_1) or (Ecto_sp3_F_contig7964_16138_1) or (Ecto_sp3_F_contig7249_15373_1) or (Ecto_sp3_F_contig7582_15737_1) or (Ecto_sp3_F_contig56404_13458_1) or (Ecto_sp3_F_contig2404_7258_1 and Ecto_sp3_F_contig56404_13458_1) or (Ecto_sp3_F_contig12819_2212_1) | -
RXN-13299: 3-oxo-behenoyl-CoA reductase | 3-oxobehenoyl-CoA + NADPH + H+ -> (3R)-3-hydroxybehenoyl-CoA + NADP+ | cytosol | - | (Ecto_sp3_F_contig11215_1069_1 and Ecto_sp3_F_contig5675_13507_1) or (Ecto_sp3_F_contig2598_7807_1) or (Ecto_sp3_F_contig3984_10747_1) or (Ecto_sp3_F_contig11215_1069_1) or (Ecto_sp3_F_contig5675_13507_1) | -
RXN-13303: (3R)-3-hydroxyacyl-CoA hydro-lyase | (3R)-3-hydroxybehenoyl-CoA -> trans-docos-2-enoyl-CoA + H2O | cytosol | - | Ecto_sp3_F_contig3564_10003_1 | -
RXN-13307: trans-docosan-2-enoyl-CoA reductase | trans-docos-2-enoyl-CoA + NADPH + H+ -> docosanoyl-CoA + NADP+ | cytosol | - | (Ecto_sp3_F_contig21124_6336_1) or (Ecto_sp3_F_contig1723_4723_1 and Ecto_sp3_F_contig8031_16209_1 and Ecto_sp3_F_contig44647_11575_1) | -
RXN-13297: 3-oxo-lignoceronyl-CoA synthase | malonyl-CoA + docosanoyl-CoA + H+ -> 3-oxolignoceroyl-CoA + CO2 + CoA | cytosol | - | (Ecto_sp3_F_contig12819_2211_1) or (Ecto_sp3_F_contig56404_13458_1) or (Ecto_sp3_F_contig3982_10742_1) or (Ecto_sp3_F_contig2404_7258_1) or (Ecto_sp3_F_contig9478_17588_1) or (Ecto_sp3_F_contig7964_16138_1) or (Ecto_sp3_F_contig20481_6106_1) or (Ecto_sp3_F_contig7249_15373_1) or (Ecto_sp3_F_contig7582_15737_1) or (Ecto_sp3_F_contig2404_7258_1 and Ecto_sp3_F_contig56404_13458_1) or (Ecto_sp3_F_contig12819_2212_1) | -
RXN-13300: 3-oxo-lignoceroyl-CoA reductase | 3-oxolignoceroyl-CoA + NADPH + H+ -> (3R)-3-hydroxylignoceroyl-CoA + NADP+ | cytosol | - | (Ecto_sp3_F_contig2598_7807_1) or (Ecto_sp3_F_contig11215_1069_1 and Ecto_sp3_F_contig5675_13507_1) or (Ecto_sp3_F_contig3984_10747_1) or (Ecto_sp3_F_contig11215_1069_1) or (Ecto_sp3_F_contig5675_13507_1) | -
RXN-13304: (3R)-3-hydroxyacyl-CoA hydro-lyase | (3R)-3-hydroxylignoceroyl-CoA -> H2O + trans-lignocer-2-enoyl-CoA | cytosol | - | Ecto_sp3_F_contig3564_10003_1 | -
RXN-13308: trans-lignocero-2-enoyl-CoA reductase | trans-lignocer-2-enoyl-CoA + NADPH + H+ -> lignoceroyl-CoA + NADP+ | cytosol | - | (Ecto_sp3_F_contig21124_6336_1) or (Ecto_sp3_F_contig1723_4723_1 and Ecto_sp3_F_contig8031_16209_1 and Ecto_sp3_F_contig44647_11575_1) | -
RXN-13296: 3-oxo-cerotoyl-CoA synthase | malonyl-CoA + lignoceroyl-CoA + H+ -> 3-oxocerotoyl-CoA + CO2 + CoA | cytosol | - | (Ecto_sp3_F_contig20481_6106_1) or (Ecto_sp3_F_contig7964_16138_1) or (Ecto_sp3_F_contig9478_17588_1) or (Ecto_sp3_F_contig56404_13458_1) or (Ecto_sp3_F_contig12819_2211_1) or (Ecto_sp3_F_contig2404_7258_1) or (Ecto_sp3_F_contig3982_10742_1) or (Ecto_sp3_F_contig7249_15373_1) or (Ecto_sp3_F_contig7582_15737_1) or (Ecto_sp3_F_contig2404_7258_1 and Ecto_sp3_F_contig56404_13458_1) or (Ecto_sp3_F_contig12819_2212_1) | -
RXN-13301: 3-oxo-cerotoyl-CoA reductase | 3-oxocerotoyl-CoA + NADPH + H+ -> (3R)-3-hydroxycerotoyl-CoA + NADP+ | cytosol | - | (Ecto_sp3_F_contig11215_1069_1 and Ecto_sp3_F_contig5675_13507_1) or (Ecto_sp3_F_contig2598_7807_1) or (Ecto_sp3_F_contig3984_10747_1) or (Ecto_sp3_F_contig11215_1069_1) or (Ecto_sp3_F_contig5675_13507_1) | -
RXN-13305: (3R)-3-hydroxyacyl-CoA hydro-lyase | (3R)-3-hydroxycerotoyl-CoA -> trans-cerot-2-enoyl-CoA + H2O | cytosol | - | Ecto_sp3_F_contig3564_10003_1 | -
RXN-13309: trans-cerot-2-enoyl-CoA reductase | trans-cerot-2-enoyl-CoA + NADPH + H+ -> cerotoyl-CoA + NADP+ | cytosol | - | (Ecto_sp3_F_contig21124_6336_1) or (Ecto_sp3_F_contig1723_4723_1 and Ecto_sp3_F_contig8031_16209_1 and Ecto_sp3_F_contig44647_11575_1) | -

Genes: Ecto_sp3_F_contig2404_7258_1, Ecto_sp3_F_contig7964_16138_1, Ecto_sp3_F_contig12819_2211_1, Ecto_sp3_F_contig3982_10742_1, Ecto_sp3_F_contig9478_17588_1, Ecto_sp3_F_contig20481_6106_1, Ecto_sp3_F_contig56404_13458_1, Ecto_sp3_F_contig7249_15373_1, Ecto_sp3_F_contig7582_15737_1, Ecto_sp3_F_contig12819_2212_1, Ecto_sp3_F_contig2598_7807_1, Ecto_sp3_F_contig11215_1069_1, Ecto_sp3_F_contig5675_13507_1, Ecto_sp3_F_contig3984_10747_1, Ecto_sp3_F_contig3564_10003_1, Ecto_sp3_F_contig21124_6336_1, Ecto_sp3_F_contig1723_4723_1, Ecto_sp3_F_contig8031_16209_1, Ecto_sp3_F_contig44647_11575_1